Nucleotide salvage pathway in Paenibacillus graminis
Subsystem of Paenibacillus_graminis_C4D1M (opencobra/cobratoolbox), a genome-scale metabolic model of Paenibacillus graminis. It holds 4 reactions and 5 genes.

1. Adenine Phosphoribosyltransferase (ADPT), EC 2.4.2.7, 2.4.2.8
   Adenine + 5-Phospho-alpha-D-ribose 1-diphosphate → AMP + Diphosphate  (cytosol)
   Genes: g.1267.peg.569

2. Guanine Phosphoribosyltransferase (GUAPRT), EC 2.4.2.22, 2.4.2.7, 2.4.2.8
   Guanine + 5-Phospho-alpha-D-ribose 1-diphosphate → GMP + Diphosphate  (cytosol)
   Genes: g.1267.peg.4705 or g.1267.peg.4504

3. Hypoxanthine Phosphoribosyltransferase (Hypoxanthine) (HXPRT), EC 2.4.2.8
   Hypoxanthine + 5-Phospho-alpha-D-ribose 1-diphosphate → IMP + Diphosphate  (cytosol)
   Genes: g.1267.peg.4705

4. uracil phosphoribosyltransferase (UPPRT), EC 2.4.2.9
   5-Phospho-alpha-D-ribose 1-diphosphate + uracil → Diphosphate + UMP  (cytosol)
   Genes: (g.1267.peg.1584 or g.1267.peg.900) and g.1267.peg.1584